One subsystem of Bifidobacterium_longum_subsp__infantis_ATCC_15697_=_JCM_1222_SEED_model (SysBioChalmers/nomenclature-toolbox), a genome-scale metabolic model of Bifidobacterium longum: 9 reactions and 8 genes.
The model file names no subsystems; reactions are grouped by the subsystem or pathway that their identifiers have in BiGG, VMH, KEGG or MetaCyc, so a group may be only a fragment of its pathway.

1. N-Succinyl-LL-2,6-diaminoheptanedioate amidohydrolase, EC 3.5.1.18
   N-Succinyl-L-2,6-diaminopimelate + H2O <-> LL-2,6-Diaminopimelate + Succinate  (cytosol)
   Genes: kb|g.26583.CDS.2511

2. LL-2,6-Diaminoheptanedioate 2-epimerase, EC 5.1.1.7
   LL-2,6-Diaminopimelate <-> meso-2,6-Diaminopimelate  (cytosol)
   Genes: kb|g.26583.CDS.286

3. meso-2,6-Diaminoheptanedioate carboxy-lyase, EC 4.1.1.20
   H+ + meso-2,6-Diaminopimelate -> CO2 + L-Lysine  (cytosol)
   Genes: kb|g.26583.CDS.2050

4. UDP-N-acetylmuramoyl-L-alanyl-D-glutamate:meso-2,6-, EC 6.3.2.13
   ATP + UDP-N-acetylmuramoyl-L-alanyl-D-glutamate + meso-2,6-Diaminopimelate -> H+ + Phosphate + UDP-N-acetylmuramoyl-L-alanyl-D-gamma-glutamyl-meso-2-6-diaminopimelate + ADP  (cytosol)
   Genes: unknown gene

5. UDP-N-acetylmuramoyl-L-alanyl-D-glutamyl-meso-2,6-, EC 6.3.2.10
   ATP + UDP-N-acetylmuramoyl-L-alanyl-D-gamma-glutamyl-meso-2-6-diaminopimelate + Ala-Ala -> H+ + Phosphate + ADP + UDP-N-acetylmuramoyl-L-alanyl-D-glutamyl-6-carboxy-L-lysyl-D-alanyl- D-alanine  (cytosol)
   Genes: kb|g.26583.CDS.480

6. N6-Acetyl-LL-2,6-diaminoheptanedioate amidohydrolase, EC 3.5.1.47
   H2O + N-acetyl-LL-2,6-diaminopimelate <-> LL-2,6-Diaminopimelate + Acetate  (cytosol)
   Genes: kb|g.26583.CDS.1241 or kb|g.26583.CDS.147

7. N-Succinyl-L-2,6-diaminoheptanedioate:2-ocoglytarate, EC 2.6.1.17
   N-Succinyl-L-2,6-diaminopimelate + 2-Oxoglutarate <-> L-Glutamate + N-Succinyl-L-2-amino-6-oxopimelate  (cytosol)
   Genes: kb|g.26583.CDS.2186

8. Succinyl-CoA:2,3,4,5-tetrahydropyridine-2,6-dicarboxylate, EC 2.3.1.117
   CoA + N-Succinyl-L-2-amino-6-oxopimelate -> Succinyl-CoA + H2O + tetrahydrodipicolinate  (cytosol)
   Genes: kb|g.26583.CDS.208

9. rxn03012, EC 3.5.99.-
   L-2-Amino-6-oxopimelate -> H+ + H2O + tetrahydrodipicolinate  (cytosol)
   Genes: unknown gene

Genes: kb|g.26583.CDS.480, kb|g.26583.CDS.286, kb|g.26583.CDS.2511, kb|g.26583.CDS.2050, kb|g.26583.CDS.1241, kb|g.26583.CDS.147, kb|g.26583.CDS.208, kb|g.26583.CDS.2186

Subsystem: Lysine biosynthesis